TCA cycle in an organism or community that the file does not name
Subsystem of 1080 (emmaatlls/git_repository_emma), a genome-scale metabolic model of an organism or community that the file does not name. It holds 3 reactions and 4 genes.
The model file names no subsystems; reactions are grouped by the subsystem or pathway that their identifiers have in BiGG, VMH, KEGG or MetaCyc, so a group may be only a fragment of its pathway.

reaction | equation | compartment | EC | gene rule | PMID
Pyruvate carboxylase | ATP + Bicarbonate + Pyruvate → ADP + H+ + Oxaloacetate + Phosphate | cytosol | 6.4.1.1 | NOCFIE_02201 | -
Pyruvate dehydrogenase (dihydrolipoamide dehydrogenase) reversible | Dihydrolipoamide + Nicotinamide adenine dinucleotide → H+ + Lipoamide + Nicotinamide adenine dinucleotide - reduced | cytosol | 1.8.1.4 | NOCFIE_03349 or NOCFIE_04230 | -
Oxoglutarate dehydrogenase (lipoamide) | 2-Oxoglutarate + H+ + Lipoamide ⇌ CO2 + S Succinyldihydrolipoamide | cytosol | 1.2.4.2 | NOCFIE_03343 | -